CAG-269_sp944387495 (ParkinsonLab/Chicken_microbiome): polyhydroxybutanoate biosynthesis
Organism: an organism or community that the file does not name
9 reactions and 1 gene.

1. (3R)-3-Hydroxyacyl-CoA:NADP+ oxidoreductase, EC 1.1.1.36
   NADP + (R)-3-Hydroxyacyl-CoA ⇌ H+ + NADPH + 3-Oxoacyl-CoA  (cytosol)
   Genes: k141_193_5822_5091
   KEGG R01779; MetaNetX MNXR107165

2. 3_Hydroxybutyryl_CoA_reductase, EC 1.1.1.36
   NAD + M_3_Hydroxybutyryl_CoA ⇌ 2 H+ + NADH + Acetoacetyl-CoA  (cytosol)
   Genes: k141_193_5822_5091

3. (R)-3-Hydroxybutanoyl-CoA:NADP+ oxidoreductase, EC 1.1.1.36
   H+ + NADPH + Acetoacetyl-CoA → NADP + (R)-3-Hydroxybutanoyl-CoA  (cytosol)
   Genes: k141_193_5822_5091
   KEGG R01977; MetaNetX MNXR107256

4. (S)-3-Hydroxybutanoyl-CoA:NADP+ oxidoreductase, EC 1.1.1.36
   2 H+ + NADPH + Acetoacetyl-CoA → NADP + 3-Hydroxybutanoyl-CoA  (cytosol)
   Genes: k141_193_5822_5091
   KEGG R05576; MetaNetX MNXR109694

5. (3R)-3-Hydroxyacyl-CoA:NADP+ oxidoreductase, EC 1.1.1.36
   H+ + NADPH + 3-Oxodecanoyl-CoA ⇌ NADP + (R)-Hydroxydecanoyl-CoA  (cytosol)
   Genes: k141_193_5822_5091

6. (R)-Hydroxyacyl-CoA:NADP oxidoreductase, EC 1.1.1.36
   H+ + NADPH + 3-Oxododecanoyl-CoA ⇌ NADP + (R)-3-Hydroxydodecanoyl-CoA  (cytosol)
   Genes: k141_193_5822_5091

7. (3R)-3-Hydroxyacyl-CoA:NADP+ oxidoreductase, EC 1.1.1.36
   H+ + NADPH + 3-Oxotetradecanoyl-CoA ⇌ NADP + (R)-3-hydroxytetradecanoyl-coa  (cytosol)
   Genes: k141_193_5822_5091

8. (3R)-3-Hydroxyacyl-CoA:NADP+ oxidoreductase, EC 1.1.1.36
   H+ + NADPH + 3-Oxohexanoyl-CoA ⇌ NADP + (R)-Hydroxyhexanoyl-CoA  (cytosol)
   Genes: k141_193_5822_5091

9. (3R)-3-Hydroxyacyl-CoA:NADP+ oxidoreductase, EC 1.1.1.36
   H+ + NADPH + 3-Oxooctanoyl-CoA ⇌ NADP + (R)-Hydroxyoctanoyl-CoA  (cytosol)
   Genes: k141_193_5822_5091